GCF_039521305.1 (pascalaldo/bigg_models_data): Transport (part 2 of 2)
Organism: an organism or community that the file does not name
126 reactions and 175 genes.
The model file names no subsystems; reactions are grouped by the subsystem or pathway that their identifiers have in BiGG, VMH, KEGG or MetaCyc, so a group may be only a fragment of its pathway.

62. Lactose transport via ABC system (import)
   ATP [cytosol] + H2O [cytosol] + Lactose [extracellular space] => ADP [cytosol] + H+ [cytosol] + Lactose [cytosol] + Phosphate [cytosol]
   Genes: CLOINNGCF_039521305_00550
   MetaNetX MNXR101024

63. L-leucine transport via ABC system
   ATP [cytosol] + H2O [cytosol] + L-Leucine [extracellular space] => ADP [cytosol] + H+ [cytosol] + L-Leucine [cytosol] + Phosphate [cytosol]
   Genes: CLOINNGCF_039521305_18130 or CLOINNGCF_039521305_18135 or CLOINNGCF_039521305_21460 or (CLOINNGCF_039521305_14520 and CLOINNGCF_039521305_14525 and CLOINNGCF_039521305_14530 and CLOINNGCF_039521305_14535 and CLOINNGCF_039521305_14540)
   Rhea 29807, 29808; MetaNetX MNXR101054

64. L leucine reversible transport via proton symport
   H+ [extracellular space] + L-Leucine [extracellular space] => H+ [cytosol] + L-Leucine [cytosol]
   Genes: CLOINNGCF_039521305_01015 or CLOINNGCF_039521305_21815 or (CLOINNGCF_039521305_01010 and CLOINNGCF_039521305_01015)
   MetaNetX MNXR101055

65. Tripeptide transport
   ATP [cytosol] + H2O [cytosol] + Lysine-glutamine-glycine tripeptide [extracellular space] => ADP [cytosol] + H+ [cytosol] + Lysine-glutamine-glycine tripeptide [cytosol] + Phosphate [cytosol]

66. MALTHPabc
   ATP [cytosol] + H2O [cytosol] + Maltoheptaose [extracellular space] => ADP [cytosol] + H+ [cytosol] + Maltoheptaose [cytosol] + Phosphate [cytosol]
   Genes: CLOINNGCF_039521305_06585
   MetaNetX MNXR101352

67. Maltohexaose transport via ABC system
   ATP [cytosol] + H2O [cytosol] + Maltohexaose [extracellular space] => ADP [cytosol] + H+ [cytosol] + Maltohexaose [cytosol] + Phosphate [cytosol]
   Genes: CLOINNGCF_039521305_00820
   MetaNetX MNXR101353

68. Maltotriose transport via ABC system, EC 3.6.3
   ATP [cytosol] + H2O [cytosol] + Maltotriose [extracellular space] => ADP [cytosol] + H+ [cytosol] + Maltotriose [cytosol] + Phosphate [cytosol]
   Genes: CLOINNGCF_039521305_00820
   MetaNetX MNXR101358

69. Maltose transport via ABC system, EC 3.6.3.19
   ATP [cytosol] + H2O [cytosol] + Maltose [extracellular space] => ADP [cytosol] + H+ [cytosol] + Maltose [cytosol] + Phosphate [cytosol]
   Genes: CLOINNGCF_039521305_00820 or CLOINNGCF_039521305_06585 or (CLOINNGCF_039521305_00835 and CLOINNGCF_039521305_03615) or (CLOINNGCF_039521305_00550 and CLOINNGCF_039521305_00555 and CLOINNGCF_039521305_20765)
   Rhea 22132, 22133; MetaNetX MNXR101362

70. Maltose transport via PEP:Pyr PTS
   Maltose [extracellular space] + Phosphoenolpyruvate [cytosol] => Maltose 6'-phosphate [cytosol] + Pyruvate [cytosol]
   Genes: (CLOINNGCF_039521305_07035 and CLOINNGCF_039521305_07420) or (CLOINNGCF_039521305_05465 and CLOINNGCF_039521305_16225 and CLOINNGCF_039521305_17030) or (CLOINNGCF_039521305_04060 and CLOINNGCF_039521305_16225 and CLOINNGCF_039521305_17030 and CLOINNGCF_039521305_22170)
   MetaNetX MNXR101363

71. Malate HNa lactate antiporter
   2 H+ [extracellular space] + L-Lactate [cytosol] + L-Malate [extracellular space] + Sodium [cytosol] => 2 H+ [cytosol] + L-Lactate [extracellular space] + L-Malate [cytosol] + Sodium [extracellular space]
   Genes: CLOINNGCF_039521305_19910
   MetaNetX MNXR101369

72. Na+/malate symporter
   L-Malate [extracellular space] + Sodium [extracellular space] => L-Malate [periplasm] + Sodium [periplasm]
   MetaNetX MNXR101368

73. D-mannose transport via PEP:Pyr PTS
   D-Mannose [extracellular space] + Phosphoenolpyruvate [cytosol] => D-Mannose 6-phosphate [cytosol] + Pyruvate [cytosol]
   Genes: (CLOINNGCF_039521305_05315 and CLOINNGCF_039521305_18205) or (CLOINNGCF_039521305_08135 and CLOINNGCF_039521305_14395) or (CLOINNGCF_039521305_08135 and CLOINNGCF_039521305_20680) or (CLOINNGCF_039521305_01980 and CLOINNGCF_039521305_09330 and CLOINNGCF_039521305_09335) or (CLOINNGCF_039521305_04070 and CLOINNGCF_039521305_16225 and CLOINNGCF_039521305_17030) or (CLOINNGCF_039521305_04075 and CLOINNGCF_039521305_16225 and CLOINNGCF_039521305_17030) or (CLOINNGCF_039521305_04080 and CLOINNGCF_039521305_16225 and CLOINNGCF_039521305_17030) or (CLOINNGCF_039521305_08890 and CLOINNGCF_039521305_16225 and CLOINNGCF_039521305_17030) or (CLOINNGCF_039521305_03975 and CLOINNGCF_039521305_03980 and CLOINNGCF_039521305_03985 and CLOINNGCF_039521305_03995) or (CLOINNGCF_039521305_07555 and CLOINNGCF_039521305_08545 and CLOINNGCF_039521305_14840 and CLOINNGCF_039521305_14845) or (CLOINNGCF_039521305_08630 and CLOINNGCF_039521305_14285 and CLOINNGCF_039521305_16705 and CLOINNGCF_039521305_20005) or (CLOINNGCF_039521305_16225 and CLOINNGCF_039521305_17030 and CLOINNGCF_039521305_20685 and CLOINNGCF_039521305_22170)
   MetaNetX MNXR101401

74. L-Methionine S-oxide transport via ABC system
   ATP [cytosol] + H2O [cytosol] + L-Methionine Sulfoxide [extracellular space] => ADP [cytosol] + H+ [cytosol] + L-Methionine Sulfoxide [cytosol] + Phosphate [cytosol]
   Genes: CLOINNGCF_039521305_01870

75. L-Methionine R-oxide transport via ABC system
   ATP [cytosol] + H2O [cytosol] + L-methionine-R-sulfoxide [extracellular space] => ADP [cytosol] + H+ [cytosol] + L-methionine-R-sulfoxide [cytosol] + Phosphate [cytosol]
   Genes: CLOINNGCF_039521305_01870

76. L methionine S oxide transport via ABC system
   ATP [cytosol] + H2O [cytosol] + L Methionine S oxide [extracellular space] => ADP [cytosol] + H+ [cytosol] + L Methionine S oxide [cytosol] + Phosphate [cytosol]
   Genes: CLOINNGCF_039521305_01880 or CLOINNGCF_039521305_21460
   MetaNetX MNXR101482

77. L-methionine transport via ABC system
   ATP [cytosol] + H2O [cytosol] + L-Methionine [extracellular space] => ADP [cytosol] + H+ [cytosol] + L-Methionine [cytosol] + Phosphate [cytosol]
   Genes: CLOINNGCF_039521305_01880 or CLOINNGCF_039521305_16975 or CLOINNGCF_039521305_18130 or CLOINNGCF_039521305_18135 or CLOINNGCF_039521305_21460 or (CLOINNGCF_039521305_01870 and CLOINNGCF_039521305_16975) or (CLOINNGCF_039521305_01875 and CLOINNGCF_039521305_01880)
   Rhea 29779, 29780; MetaNetX MNXR101489

78. Magnesium transport in/out via permease (no H+)
   Magnesium [cytosol] <=> Magnesium [extracellular space]
   Genes: CLOINNGCF_039521305_01180 or CLOINNGCF_039521305_04685 or CLOINNGCF_039521305_11975 or CLOINNGCF_039521305_15820 or CLOINNGCF_039521305_21800
   Rhea 29827, 29828; MetaNetX MNXR101507

79. Mannitol transport via PEP:Pyr PTS
   D-Mannitol [extracellular space] + Phosphoenolpyruvate [cytosol] => D-Mannitol 1-phosphate [cytosol] + Pyruvate [cytosol]
   Genes: (CLOINNGCF_039521305_06320 and CLOINNGCF_039521305_08525) or (CLOINNGCF_039521305_16225 and CLOINNGCF_039521305_17030) or (CLOINNGCF_039521305_06320 and CLOINNGCF_039521305_16225 and CLOINNGCF_039521305_17030) or (CLOINNGCF_039521305_06325 and CLOINNGCF_039521305_08525 and CLOINNGCF_039521305_16225 and CLOINNGCF_039521305_17030)
   MetaNetX MNXR101677

80. Manganese transport via ABC system, EC 3.6.3.35
   ATP [cytosol] + H2O [cytosol] + Manganese [extracellular space] => ADP [cytosol] + H+ [cytosol] + Manganese [cytosol] + Phosphate [cytosol]
   Genes: CLOINNGCF_039521305_05990 or CLOINNGCF_039521305_17165
   Rhea 17365, 17366; MetaNetX MNXR101680

81. Methanesulfonate transport via ABC system
   ATP [cytosol] + H2O [cytosol] + Methanesulfonate [extracellular space] => ADP [cytosol] + H+ [cytosol] + Methanesulfonate [cytosol] + Phosphate [cytosol]
   Genes: CLOINNGCF_039521305_03885
   MetaNetX MNXR101741

82. Sodium proton antiporter (H:NA is 2)
   2 H+ [extracellular space] + Sodium [cytosol] => 2 H+ [cytosol] + Sodium [extracellular space]
   Genes: CLOINNGCF_039521305_02880
   Rhea 29251, 29252; MetaNetX MNXR101915

83. Nitrate transport in via proton symport
   H+ [extracellular space] + Nitrate [cytosol] => H+ [cytosol] + Nitrate [extracellular space]
   MetaNetX MNXR101994

84. Phosphate transport via ABC system, EC 3.6.3.27
   ATP [cytosol] + H2O [cytosol] + Phosphate [extracellular space] => ADP [cytosol] + H+ [cytosol] + 2 Phosphate [cytosol]
   Genes: CLOINNGCF_039521305_08410 or CLOINNGCF_039521305_16450 or CLOINNGCF_039521305_19555 or CLOINNGCF_039521305_19560 or CLOINNGCF_039521305_19565 or (CLOINNGCF_039521305_19550 and CLOINNGCF_039521305_19565)
   Rhea 24440, 24441; MetaNetX MNXR102870

85. Tripeptide Opp3 transport
   ATP [cytosol] + H2O [cytosol] + Proline-histidine-glutamine tripeptide [extracellular space] => ADP [cytosol] + H+ [cytosol] + Phosphate [cytosol] + Proline-histidine-glutamine tripeptide [cytosol]
   Genes: CLOINNGCF_039521305_14500

86. L-proline transport via ABC system
   ATP [cytosol] + H2O [cytosol] + L-Proline [extracellular space] => ADP [cytosol] + H+ [cytosol] + Phosphate [cytosol] + L-Proline [cytosol]
   Genes: CLOINNGCF_039521305_07830 or CLOINNGCF_039521305_18130 or CLOINNGCF_039521305_18135 or CLOINNGCF_039521305_21460 or (CLOINNGCF_039521305_07835 and CLOINNGCF_039521305_09100)
   Rhea 29815, 29816; MetaNetX MNXR103210

87. Putrescine transport via ABC system, EC 3.6.3.31
   ATP [cytosol] + H2O [cytosol] + Putrescine [extracellular space] => ADP [cytosol] + H+ [cytosol] + Phosphate [cytosol] + Putrescine [cytosol]
   Genes: CLOINNGCF_039521305_13055 or CLOINNGCF_039521305_19825 or (CLOINNGCF_039521305_00020 and CLOINNGCF_039521305_18015) or (CLOINNGCF_039521305_00020 and CLOINNGCF_039521305_19825) or (CLOINNGCF_039521305_00020 and CLOINNGCF_039521305_00025 and CLOINNGCF_039521305_00030)
   Rhea 29995, 29996; MetaNetX MNXR103338

88. Riboflavin transport in via proton symport
   H+ [extracellular space] + Riboflavin C17H20N4O6 [extracellular space] => H+ [cytosol] + Riboflavin C17H20N4O6 [cytosol]
   Genes: CLOINNGCF_039521305_00085 or (CLOINNGCF_039521305_22095 and CLOINNGCF_039521305_22100 and CLOINNGCF_039521305_22105)
   MetaNetX MNXR104030

89. Salicin transport via PEP:Pyr PTS
   Phosphoenolpyruvate [cytosol] + Salicin [extracellular space] => Pyruvate [cytosol] + Salicin 6-phosphate [cytosol]
   Genes: CLOINNGCF_039521305_09145 or (CLOINNGCF_039521305_16225 and CLOINNGCF_039521305_17030) or (CLOINNGCF_039521305_10025 and CLOINNGCF_039521305_16225 and CLOINNGCF_039521305_17030)
   MetaNetX MNXR104266

90. Tripeptide transport
   ATP [cytosol] + H2O [cytosol] + Serine-glutamine-glycine tripeptide [extracellular space] => ADP [cytosol] + H+ [cytosol] + Phosphate [cytosol] + Serine-glutamine-glycine tripeptide [cytosol]
   Genes: CLOINNGCF_039521305_14500

91. Siderophore Mediated Iron Acquisition: Staphyloferrin B transport via ABC
   ATP [cytosol] + H2O [cytosol] + Iron bound extracellular staphyloferrin A [extracellular space] => ADP [cytosol] + Fe2+ [cytosol] + H+ [cytosol] + Phosphate [cytosol] + Staphyloferrin A [cytosol]
   Genes: CLOINNGCF_039521305_10700

92. Siderophore Mediated Iron Acquisition: Staphyloferrin A export
   ATP [cytosol] + H2O [cytosol] + Staphyloferrin A [cytosol] => ADP [cytosol] + H+ [cytosol] + Phosphate [cytosol] + Staphyloferrin A [extracellular space]
   Genes: CLOINNGCF_039521305_10700

93. STFRNAt
   Staphyloferrin A [cytosol] => Staphyloferrin A [extracellular space]
   Genes: CLOINNGCF_039521305_00055

94. Sulfate transport in via proton symport
   H+ [extracellular space] + Sulfate [extracellular space] => H+ [cytosol] + Sulfate [cytosol]
   Genes: CLOINNGCF_039521305_12280
   Rhea 28574, 28575; MetaNetX MNXR104466

95. Spermidine transport via ABC system, EC 3.6.3.31
   ATP [cytosol] + H2O [cytosol] + Spermidine [extracellular space] => ADP [cytosol] + H+ [cytosol] + Phosphate [cytosol] + Spermidine [cytosol]
   Genes: CLOINNGCF_039521305_00020 or CLOINNGCF_039521305_00030 or CLOINNGCF_039521305_13055 or (CLOINNGCF_039521305_00020 and CLOINNGCF_039521305_18015) or (CLOINNGCF_039521305_00020 and CLOINNGCF_039521305_19825)
   Rhea 29999, 30000; MetaNetX MNXR104494

96. Sucrose transport via PEP:Pyr PTS
   Phosphoenolpyruvate [cytosol] + Sucrose [extracellular space] => Pyruvate [cytosol] + Sucrose 6-phosphate [cytosol]
   Genes: (CLOINNGCF_039521305_16225 and CLOINNGCF_039521305_17030) or (CLOINNGCF_039521305_16225 and CLOINNGCF_039521305_17030 and CLOINNGCF_039521305_22170)
   MetaNetX MNXR104643

97. Sulfoacetate transport via ABC system
   ATP [cytosol] + H2O [cytosol] + Sulfoacetate [extracellular space] => ADP [cytosol] + H+ [cytosol] + Phosphate [cytosol] + Sulfoacetate [cytosol]
   Genes: CLOINNGCF_039521305_03885
   MetaNetX MNXR104645

98. Sulfate transport via ABC system, EC 3.6.3.25
   ATP [cytosol] + H2O [cytosol] + Sulfate [extracellular space] => ADP [cytosol] + H+ [cytosol] + Phosphate [cytosol] + Sulfate [cytosol]
   Genes: CLOINNGCF_039521305_13055 or CLOINNGCF_039521305_14005 or CLOINNGCF_039521305_14910
   Rhea 10192, 10193; MetaNetX MNXR104655

99. Sulfur diffusion
   Sulfur [extracellular space] <=> Sulfur [cytosol]
   Genes: none (spontaneous)
   MetaNetX MNXR138845

100. Trehalose transport via PEP:Pyr PTS, EC 2.7.1.69
   Phosphoenolpyruvate [cytosol] + Trehalose [extracellular space] => Pyruvate [cytosol] + Alpha,alpha'-Trehalose 6-phosphate [cytosol]
   Genes: CLOINNGCF_039521305_16225 and CLOINNGCF_039521305_17030
   MetaNetX MNXR104931

101. Uracil transport in via proton symport
   H+ [extracellular space] + Uracil [extracellular space] => H+ [cytosol] + Uracil [cytosol]
   Genes: CLOINNGCF_039521305_12580
   Rhea 29239, 29240; MetaNetX MNXR105148

102. L-valine transport via ABC system
   ATP [cytosol] + H2O [cytosol] + L-Valine [extracellular space] => ADP [cytosol] + H+ [cytosol] + Phosphate [cytosol] + L-Valine [cytosol]
   Genes: CLOINNGCF_039521305_18130 or CLOINNGCF_039521305_18135 or CLOINNGCF_039521305_21460 or (CLOINNGCF_039521305_14520 and CLOINNGCF_039521305_14525 and CLOINNGCF_039521305_14530 and CLOINNGCF_039521305_14535 and CLOINNGCF_039521305_14540)
   Rhea 29803, 29804; MetaNetX MNXR105187

103. L valine reversible transport via proton symport
   H+ [extracellular space] + L-Valine [extracellular space] => H+ [cytosol] + L-Valine [cytosol]
   Genes: CLOINNGCF_039521305_01015 or CLOINNGCF_039521305_21815 or (CLOINNGCF_039521305_01010 and CLOINNGCF_039521305_01015)
   MetaNetX MNXR105188

104. Xanthine transport in via proton symport
   H+ [extracellular space] + Xanthine [extracellular space] => H+ [cytosol] + Xanthine [cytosol]
   Genes: CLOINNGCF_039521305_05970
   Rhea 29663, 29664; MetaNetX MNXR105227

105. D-xylose transport via ABC system
   ATP [cytosol] + H2O [cytosol] + D-Xylose [extracellular space] => ADP [cytosol] + H+ [cytosol] + Phosphate [cytosol] + D-Xylose [cytosol]
   Genes: (CLOINNGCF_039521305_11070 and CLOINNGCF_039521305_11080) or (CLOINNGCF_039521305_16235 and CLOINNGCF_039521305_16240 and CLOINNGCF_039521305_16245)
   Rhea 29899, 29900; MetaNetX MNXR105268

106. D-xylose transport in via proton symport
   H+ [extracellular space] + D-Xylose [extracellular space] => H+ [cytosol] + D-Xylose [cytosol]
   Genes: CLOINNGCF_039521305_00840
   Rhea 28959, 28960; MetaNetX MNXR105271

107. Zinc transport via ABC system, EC 3.6.3.5
   ATP [cytosol] + H2O [cytosol] + Zinc [extracellular space] => ADP [cytosol] + H+ [cytosol] + Phosphate [cytosol] + Zinc [cytosol]
   Genes: CLOINNGCF_039521305_01765 or CLOINNGCF_039521305_15785 or CLOINNGCF_039521305_16170 or CLOINNGCF_039521305_16285 or (CLOINNGCF_039521305_01765 and CLOINNGCF_039521305_06660) or (CLOINNGCF_039521305_06275 and CLOINNGCF_039521305_16255)
   Rhea 29795, 29796; MetaNetX MNXR105281

108. Facilitated diffusion
   Folate [extracellular space] => Folate [cytosol]
   Genes: CLOINNGCF_039521305_22095 and CLOINNGCF_039521305_22100 and CLOINNGCF_039521305_22105
   MetaNetX MNXR105408

109. Acetoin transport via ABC system
   R Acetoin [extracellular space] + ATP [cytosol] + H2O [cytosol] => R Acetoin [cytosol] + ADP [cytosol] + H+ [cytosol] + Phosphate [cytosol]
   Genes: CLOINNGCF_039521305_11800 or (CLOINNGCF_039521305_02660 and CLOINNGCF_039521305_05500 and CLOINNGCF_039521305_11795)
   MetaNetX MNXR95424

110. Acetoin efflux  via ABC system
   R Acetoin [cytosol] + ATP [cytosol] + H2O [cytosol] => R Acetoin [extracellular space] + ADP [cytosol] + H+ [cytosol] + Phosphate [cytosol]
   Genes: CLOINNGCF_039521305_02660 and CLOINNGCF_039521305_05500 and CLOINNGCF_039521305_11795
   MetaNetX MNXR95425

111. Choline transport via ABC system
   ATP [cytosol] + Choline [extracellular space] + H2O [cytosol] => ADP [cytosol] + Choline [cytosol] + H+ [cytosol] + Phosphate [cytosol]
   Genes: CLOINNGCF_039521305_01595 or CLOINNGCF_039521305_07830 or CLOINNGCF_039521305_14005 or (CLOINNGCF_039521305_02465 and CLOINNGCF_039521305_02470 and CLOINNGCF_039521305_07830)
   Rhea 38715, 38716; MetaNetX MNXR96691

112. T00114b
   ATP [cytosol] + Choline [cytosol] + H2O [cytosol] => ADP [cytosol] + Choline [extracellular space] + H+ [cytosol] + Phosphate [cytosol]

113. Cobalt (Co+2) transport via diffusion (extracellular to cytoplasm)
   Co2+ [cytosol] <=> Co2+ [extracellular space]
   Genes: CLOINNGCF_039521305_01180 or CLOINNGCF_039521305_04685 or CLOINNGCF_039521305_15820
   Rhea 28578, 28579; MetaNetX MNXR96821

114. Cobalt transport via ABC system
   ATP [cytosol] + Co2+ [extracellular space] + H2O [cytosol] => ADP [cytosol] + Co2+ [cytosol] + H+ [cytosol] + Phosphate [cytosol]
   Genes: (CLOINNGCF_039521305_06275 and CLOINNGCF_039521305_16255) or (CLOINNGCF_039521305_22365 and CLOINNGCF_039521305_22370) or (CLOINNGCF_039521305_22095 and CLOINNGCF_039521305_22100 and CLOINNGCF_039521305_22105)
   Rhea 32779, 32780; MetaNetX MNXR96862

115. Copper transport via ABC system, EC 3.6.3.4
   ATP [cytosol] + Copper [extracellular space] + H2O [cytosol] => ADP [cytosol] + Copper [cytosol] + H+ [cytosol] + Phosphate [cytosol]
   Genes: CLOINNGCF_039521305_00690 or CLOINNGCF_039521305_04115
   Rhea 10376, 10377; MetaNetX MNXR96952

116. Copper export via ATPase, EC 3.6.3.4
   ATP [cytosol] + Copper [cytosol] + H2O [cytosol] => ADP [cytosol] + Copper [extracellular space] + H+ [cytosol] + Phosphate [cytosol]
   Genes: CLOINNGCF_039521305_04115 or CLOINNGCF_039521305_12980
   Rhea 10376, 10377; MetaNetX MNXR96950

117. D-methionine transport via ABC system
   ATP [cytosol] + H2O [cytosol] + D-Methionine [extracellular space] => ADP [cytosol] + H+ [cytosol] + D-Methionine [cytosol] + Phosphate [cytosol]
   Genes: CLOINNGCF_039521305_01880 or CLOINNGCF_039521305_16975 or CLOINNGCF_039521305_21460 or (CLOINNGCF_039521305_01870 and CLOINNGCF_039521305_16975) or (CLOINNGCF_039521305_01875 and CLOINNGCF_039521305_01880)
   Rhea 29767, 29768; MetaNetX MNXR101472

118. Methionine antiporter
   H+ [extracellular space] + D-Methionine [cytosol] => H+ [cytosol] + D-Methionine [extracellular space]
   Genes: CLOINNGCF_039521305_16925

119. Nickel transport via ABC system, EC 3.6.3.24
   ATP [cytosol] + H2O [cytosol] + Nickel [extracellular space] => ADP [cytosol] + H+ [cytosol] + Nickel [cytosol] + Phosphate [cytosol]
   Genes: CLOINNGCF_039521305_16170 or CLOINNGCF_039521305_16960 or (CLOINNGCF_039521305_06275 and CLOINNGCF_039521305_16255)
   Rhea 15557, 15558; MetaNetX MNXR101959

120. Nickel transport in/out via permease(noH+)
   Nickel [cytosol] <=> Nickel [extracellular space]
   Genes: CLOINNGCF_039521305_01180
   Rhea 29831, 29832; MetaNetX MNXR101958

121. D-ribose transport via ABC system, EC 3.6.3.17
   ATP [cytosol] + H2O [cytosol] + D-Ribose [extracellular space] => ADP [cytosol] + H+ [cytosol] + Phosphate [cytosol] + D-Ribose [cytosol]
   Genes: CLOINNGCF_039521305_06585 or CLOINNGCF_039521305_06660 or CLOINNGCF_039521305_11075 or CLOINNGCF_039521305_11080 or (CLOINNGCF_039521305_11080 and CLOINNGCF_039521305_20750) or (CLOINNGCF_039521305_00550 and CLOINNGCF_039521305_00555 and CLOINNGCF_039521305_20765) or (CLOINNGCF_039521305_11070 and CLOINNGCF_039521305_11080 and CLOINNGCF_039521305_20750)
   Rhea 29903, 29904; MetaNetX MNXR104034

122. D ribose transport out via ABC system
   ATP [cytosol] + H2O [cytosol] + D-Ribose [cytosol] => ADP [cytosol] + H+ [cytosol] + Phosphate [cytosol] + D-Ribose [extracellular space]
   Genes: CLOINNGCF_039521305_11080 and CLOINNGCF_039521305_20750
   Rhea 29903, 29904; MetaNetX MNXR104035

Boundary reactions, extracellular space, both ways: 4-Hydroxy-benzyl alcohol; L Arabinitol; Methanethiol; Chloride.